gluconeogenesis II (Methanobacterium thermoautotrophicum) in Streptococcus salivarius
Subsystem of Generated by homology with MetaCyc database (JunGeng/Microbiota-D3), a genome-scale metabolic model of Streptococcus salivarius. It holds 8 reactions and 8 genes.

reaction | equation | compartment | EC | gene rule | PMID
carbonic anhydrase;carbonate dehydratase;beta-carbonic anhydrase | hydrogencarbonate + H+ <-> CO2 + H2O | system | 4.2.1.1 | WP_038676691.1 | 2433278
fructose-bisphosphate aldolase;fructose-1,6-bisphosphate aldolase;D-fructose-1,6-bisphosphate D-glyceraldehyde-3-phosphate-lyase (glycerone-phosphate-forming);fructose bisphosphate aldolase;D-fructose 1,6-bisphosphate aldolase | beta-D-fructose 1,6-bisphosphate <-> glycerone phosphate + D-glyceraldehyde 3-phosphate | system | 4.1.2.13 | WP_038676880.1 | -
triose phosphate isomerase;D-glyceraldehyde-3-phosphate aldose-ketose-isomerase;triosephosphate isomerase;triose-phosphate isomerase | D-glyceraldehyde 3-phosphate <-> glycerone phosphate | system | 5.3.1.1 | WP_002885895.1 | -
enolase;phosphoglycerate enolase;phosphopyruvate hydratase | 2-phospho-D-glycerate <-> phosphoenolpyruvate + H2O | system | 4.2.1.11 | WP_002886048.1 | -
pyruvate kinase | ADP + phosphoenolpyruvate + H+ -> ATP + pyruvate | system | 2.7.1.40 | WP_002884118.1 | -
pyruvate carboxylase | ATP + hydrogencarbonate + pyruvate -> ADP + oxaloacetate + H+ + phosphate | system | 6.4.1.1 | WP_002885488.1 | -
phosphoenolpyruvate carboxylase | hydrogencarbonate + phosphoenolpyruvate -> oxaloacetate + phosphate | system | 4.1.1.31 | WP_038675726.1 | -
phosphohexose isomerase;phosphoglucose isomerase;glucose-6-phosphate isomerase;Glucose-6-phosphate isomerase;glucose 6-phosphate isomerase | D-glucose-6-phosphate <-> beta-D-fructofuranose 6-phosphate | system | 5.3.1.9 | WP_002883580.1 | -